Ruminococcus lactaris ATCC 29176 (cgj-tang/MAMBO_MCMC_run): Glycine, serine, alanine, and threonine metabolism
Organism: [Ruminococcus] lactaris ATCC 29176
5 reactions and 6 genes.
The model file names no subsystems; reactions are grouped by the subsystem or pathway that their identifiers have in BiGG, VMH, KEGG or MetaCyc, so a group may be only a fragment of its pathway.

1. aminopropanol dehydrogenase, EC 1.1.1.75
   ammonioacetone + proton + Nicotinamide adenine dinucleotide - reduced => 1-Aminopropan-2-ol + Nicotinamide adenine dinucleotide  (cytosol)

2. aspartate kinase, irreversible
   L-aspartate(1-) + ATP => 4-Phospho-L-aspartate + ADP  (cytosol)
   Genes: 471875.6.peg.932

3. homoserine dehydrogenase (NADH), EC 1.1.1.3
   L-homoserine + Nicotinamide adenine dinucleotide <=> L-Aspartate 4-semialdehyde + proton + Nicotinamide adenine dinucleotide - reduced  (cytosol)
   Genes: 471875.6.peg.1357 or 471875.6.peg.2320

4. 3-Phospho-D-glycerateNAD+ 2-oxidoreductase, EC 1.1.1.95
   3-Phospho-D-glycerate + Nicotinamide adenine dinucleotide <=> 3-phosphonatooxypyruvate(3-) + proton + Nicotinamide adenine dinucleotide - reduced  (cytosol)
   Genes: 471875.6.peg.1022 or 471875.6.peg.681

5. Threonine Aldolase, EC 4.1.2.5
   L-threonine <=> acetaldehyde + Glycine  (cytosol)
   Genes: 471875.6.peg.438